Transport, periplasmatic in Escherichia coli PA40 (part 1 of 5)
Subsystem of AGORA2 Escherichia coli PA40, a genome-scale metabolic model of Escherichia coli PA40, version 2.01. It holds 1129 reactions.

1. 1,5-Diaminopentane diffusion extracellular to periplasm
   1,5-Diaminopentane [extracellular space] ⇌ 1,5-Diaminopentane [periplasm]

2. Lysine/Cadaverine antiporter, periplasmatic
   1,5-Diaminopentane [cytosol] + H+ [periplasm] + L-lysine [periplasm] ⇌ 1,5-Diaminopentane [periplasm] + H+ [cytosol] + L-lysine [cytosol]

3. L-lysine reversible transport via proton symport, periplasmatic
   H+ [periplasm] + L-lysine [periplasm] ⇌ H+ [cytosol] + L-lysine [cytosol]

4. L-lysine transport out via proton antiport (cytoplasm to extracellular), periplasmatic
   H+ [periplasm] + L-lysine [cytosol] → H+ [cytosol] + L-lysine [periplasm]

5. L-lysine diffusion extracellular to periplasm
   L-lysine [extracellular space] ⇌ L-lysine [periplasm]

6. 1,5-Diaminopentane (cadaverine) export, periplasmatic
   1,5-Diaminopentane [cytosol] → 1,5-Diaminopentane [periplasm]

7. 1-hydroxy S-ibuprofen-glucuronide diffusion extracellular to periplasm
   1-hydroxy S-ibuprofen-glucuronide [extracellular space] ⇌ 1-hydroxy S-ibuprofen-glucuronide [periplasm]

8. Glucuronate transport in via proton symport (in),1-hydroxy S-ibuprofen-glucuronide, periplasmatic
   1-hydroxy S-ibuprofen-glucuronide [periplasm] + H+ [periplasm] → 1-hydroxy S-ibuprofen-glucuronide [cytosol] + H+ [cytosol]

9. beta-glucuronidase reaction product export,1-hydroxy S-ibuprofen, periplasmatic
   1-hydroxy S-ibuprofen [cytosol] → 1-hydroxy S-ibuprofen [periplasm]

10. 1-hydroxy S-ibuprofen diffusion extracellular to periplasm
   1-hydroxy S-ibuprofen [extracellular space] ⇌ 1-hydroxy S-ibuprofen [periplasm]

11. 1-OH-midazolam-glucuronide diffusion extracellular to periplasm
   1-OH-midazolam-glucuronide [extracellular space] ⇌ 1-OH-midazolam-glucuronide [periplasm]

12. Glucuronate transport in via proton symport 1-OH-midazolam-glucuronide, periplasmatic
   1-OH-midazolam-glucuronide [periplasm] + H+ [periplasm] → 1-OH-midazolam-glucuronide [cytosol] + H+ [cytosol]

13. beta-glucuronidase reaction product export 1-OH-midazolam, periplasmatic
   1-OH-midazolam [cytosol] → 1-OH-midazolam [periplasm]

14. 1-OH-midazolam diffusion extracellular to periplasm
   1-OH-midazolam [extracellular space] ⇌ 1-OH-midazolam [periplasm]

15. 2-Dehydro-3-deoxy-D-gluconate diffusion extracellular to periplasm
   2-Dehydro-3-deoxy-D-gluconate [extracellular space] ⇌ 2-Dehydro-3-deoxy-D-gluconate [periplasm]

16. 2-dehydro-3-deoxy-D-gluconate transport via proton symport, reversible, periplasmatic
   2-Dehydro-3-deoxy-D-gluconate [periplasm] + H+ [periplasm] ⇌ 2-Dehydro-3-deoxy-D-gluconate [cytosol] + H+ [cytosol]

17. 2-Demethylmenaquinone 8 diffusion extracellular to periplasm
   2-Demethylmenaquinone 8 [extracellular space] ⇌ 2-Demethylmenaquinone 8 [periplasm]

18. 2-Demethylmenaquinone 8 uptake via ABC transporter, periplasmatic
   2-Demethylmenaquinone 8 [periplasm] + ATP [cytosol] + H2O [cytosol] → 2-Demethylmenaquinone 8 [cytosol] + ADP [cytosol] + H+ [cytosol] + phosphate [cytosol]

19. 2-hydroxy-atorvastatin-acyl-glucuronide diffusion extracellular to periplasm
   2-hydroxy-atorvastatin-acyl-glucuronide [extracellular space] ⇌ 2-hydroxy-atorvastatin-acyl-glucuronide [periplasm]

20. Glucuronate transport in via proton symport 2-hydroxy-atorvastatin-acyl-glucuronide, periplasmatic
   2-hydroxy-atorvastatin-acyl-glucuronide [periplasm] + H+ [periplasm] → 2-hydroxy-atorvastatin-acyl-glucuronide [cytosol] + H+ [cytosol]

21. beta-glucuronidase reaction product export 2-hydroxy-atorvastatin-acid / ortho-hydroxy-atorvastatin acid, periplasmatic
   2-hydroxy-atorvastatin-acid / ortho-hydroxy-atorvastatin acid [cytosol] → 2-hydroxy-atorvastatin-acid / ortho-hydroxy-atorvastatin acid [periplasm]

22. 2-hydroxy-atorvastatin-acid / ortho-hydroxy-atorvastatin acid diffusion extracellular to periplasm
   2-hydroxy-atorvastatin-acid / ortho-hydroxy-atorvastatin acid [extracellular space] ⇌ 2-hydroxy-atorvastatin-acid / ortho-hydroxy-atorvastatin acid [periplasm]

23. 2-hydroxy-atorvastatin-lactone-glucuronide diffusion extracellular to periplasm
   2-hydroxy-atorvastatin-lactone-glucuronide [extracellular space] ⇌ 2-hydroxy-atorvastatin-lactone-glucuronide [periplasm]

24. Glucuronate transport in via proton symport 2-hydroxy-atorvastatin-lactone-glucuronide, periplasmatic
   2-hydroxy-atorvastatin-lactone-glucuronide [periplasm] + H+ [periplasm] → 2-hydroxy-atorvastatin-lactone-glucuronide [cytosol] + H+ [cytosol]

25. beta-glucuronidase reaction product export 2-hydroxy-atorvastatin-lactone / ortho-hydroxy-atorvastatin lactone, periplasmatic
   2-hydroxy-atorvastatin-lactone / ortho-hydroxy-atorvastatin lactone [cytosol] → 2-hydroxy-atorvastatin-lactone / ortho-hydroxy-atorvastatin lactone [periplasm]

26. 2-hydroxy-atorvastatin-lactone / ortho-hydroxy-atorvastatin lactone diffusion extracellular to periplasm
   2-hydroxy-atorvastatin-lactone / ortho-hydroxy-atorvastatin lactone [extracellular space] ⇌ 2-hydroxy-atorvastatin-lactone / ortho-hydroxy-atorvastatin lactone [periplasm]

27. 2-hydroxy S-ibuprofen-glucuronide diffusion extracellular to periplasm
   2-hydroxy S-ibuprofen-glucuronide [extracellular space] ⇌ 2-hydroxy S-ibuprofen-glucuronide [periplasm]

28. Glucuronate transport in via proton symport (in),2-hydroxy S-ibuprofen-glucuronide, periplasmatic
   2-hydroxy S-ibuprofen-glucuronide [periplasm] + H+ [periplasm] → 2-hydroxy S-ibuprofen-glucuronide [cytosol] + H+ [cytosol]

29. beta-glucuronidase reaction product export,2-hydroxy-S-ibuprofen, periplasmatic
   2-hydroxy-S-ibuprofen [cytosol] → 2-hydroxy-S-ibuprofen [periplasm]

30. 2-hydroxy-S-ibuprofen diffusion extracellular to periplasm
   2-hydroxy-S-ibuprofen [extracellular space] ⇌ 2-hydroxy-S-ibuprofen [periplasm]

31. 2-Oxobutanoate diffusion extracellular to periplasm
   2-Oxobutanoate [extracellular space] ⇌ 2-Oxobutanoate [periplasm]

32. 2-Oxobutanoate transport via proton symport, reversible, periplasmatic
   2-Oxobutanoate [periplasm] + H+ [periplasm] ⇌ 2-Oxobutanoate [cytosol] + H+ [cytosol]

33. 2-Hydroxy Carbamazepine Glucuronide diffusion extracellular to periplasm
   2-Hydroxy Carbamazepine Glucuronide [extracellular space] ⇌ 2-Hydroxy Carbamazepine Glucuronide [periplasm]

34. Glucuronate transport in via proton symport 2-Hydroxy Carbamazepine Glucuronide, periplasmatic
   2-Hydroxy Carbamazepine Glucuronide [periplasm] + H+ [periplasm] → 2-Hydroxy Carbamazepine Glucuronide [cytosol] + H+ [cytosol]

35. beta-glucuronidase reaction product export 2-Hydroxycarbamazepine, periplasmatic
   2-Hydroxycarbamazepine [cytosol] → 2-Hydroxycarbamazepine [periplasm]

36. 2-Hydroxycarbamazepine diffusion extracellular to periplasm
   2-Hydroxycarbamazepine [extracellular space] ⇌ 2-Hydroxycarbamazepine [periplasm]

37. 2-Hydroxymetronidazole Glucuronide diffusion extracellular to periplasm
   2-Hydroxymetronidazole Glucuronide [extracellular space] ⇌ 2-Hydroxymetronidazole Glucuronide [periplasm]

38. Glucuronate transport in via proton symport 2-Hydroxymetronidazole Glucuronide, periplasmatic
   2-Hydroxymetronidazole Glucuronide [periplasm] + H+ [periplasm] → 2-Hydroxymetronidazole Glucuronide [cytosol] + H+ [cytosol]

39. beta-glucuronidase reaction product export 2-Hydroxymetronidazole, periplasmatic
   2-Hydroxymetronidazole [cytosol] → 2-Hydroxymetronidazole [periplasm]

40. 2-Hydroxymetronidazole diffusion extracellular to periplasm
   2-Hydroxymetronidazole [extracellular space] ⇌ 2-Hydroxymetronidazole [periplasm]

41. L-dopa diffusion extracellular to periplasm
   L-dopa [extracellular space] ⇌ L-dopa [periplasm]

42. L-Dopa/Dopamine antiport, periplasmatic
   L-dopa [periplasm] + Dopamine [cytosol] ⇌ L-dopa [cytosol] + Dopamine [periplasm]

43. Dopamine diffusion extracellular to periplasm
   Dopamine [extracellular space] ⇌ Dopamine [periplasm]

44. 3-hydroxy S-ibuprofen-glucuronide diffusion extracellular to periplasm
   3-hydroxy S-ibuprofen-glucuronide [extracellular space] ⇌ 3-hydroxy S-ibuprofen-glucuronide [periplasm]

45. Glucuronate transport in via proton symport (in),3-hydroxy S-ibuprofen-glucuronide, periplasmatic
   3-hydroxy S-ibuprofen-glucuronide [periplasm] + H+ [periplasm] → 3-hydroxy S-ibuprofen-glucuronide [cytosol] + H+ [cytosol]

46. beta-glucuronidase reaction product export,3-hydroxy S-ibuprofen, periplasmatic
   3-hydroxy S-ibuprofen [cytosol] → 3-hydroxy S-ibuprofen [periplasm]

47. 3-hydroxy S-ibuprofen diffusion extracellular to periplasm
   3-hydroxy S-ibuprofen [extracellular space] ⇌ 3-hydroxy S-ibuprofen [periplasm]

48. beta-glucuronidase reaction product export 3-methoxy-acetaminophen, periplasmatic
   3-methoxy-acetaminophen [cytosol] → 3-methoxy-acetaminophen [periplasm]

49. 3-methoxy-acetaminophen diffusion extracellular to periplasm
   3-methoxy-acetaminophen [extracellular space] ⇌ 3-methoxy-acetaminophen [periplasm]

50. 3-Hydroxy Carbamazepine Glucuronide diffusion extracellular to periplasm
   3-Hydroxy Carbamazepine Glucuronide [extracellular space] ⇌ 3-Hydroxy Carbamazepine Glucuronide [periplasm]

51. Glucuronate transport in via proton symport 3-Hydroxy Carbamazepine Glucuronide, periplasmatic
   3-Hydroxy Carbamazepine Glucuronide [periplasm] + H+ [periplasm] → 3-Hydroxy Carbamazepine Glucuronide [cytosol] + H+ [cytosol]

52. beta-glucuronidase reaction product export 3-Hydroxycarbamazepine, periplasmatic
   3-Hydroxycarbamazepine [cytosol] → 3-Hydroxycarbamazepine [periplasm]

53. 3-Hydroxycarbamazepine diffusion extracellular to periplasm
   3-Hydroxycarbamazepine [extracellular space] ⇌ 3-Hydroxycarbamazepine [periplasm]

54. 3-Hydroxydesloratadine Glucuronide diffusion extracellular to periplasm
   3-Hydroxydesloratadine Glucuronide [extracellular space] ⇌ 3-Hydroxydesloratadine Glucuronide [periplasm]

55. Glucuronate transport in via proton symport 3-Hydroxydesloratadine Glucuronide, periplasmatic
   3-Hydroxydesloratadine Glucuronide [periplasm] + H+ [periplasm] → 3-Hydroxydesloratadine Glucuronide [cytosol] + H+ [cytosol]

56. beta-glucuronidase reaction product export 3-Hydroxydesloratadine, periplasmatic
   3-Hydroxydesloratadine [cytosol] → 3-Hydroxydesloratadine [periplasm]

57. 3-Hydroxydesloratadine diffusion extracellular to periplasm
   3-Hydroxydesloratadine [extracellular space] ⇌ 3-Hydroxydesloratadine [periplasm]

58. 3-Hydroxy N-Desethylamiodarone Glucuronide (3-Hydroxy_MDEA_Glc) (M15) diffusion extracellular to periplasm
   3-Hydroxy N-Desethylamiodarone Glucuronide (3-Hydroxy_MDEA_Glc) (M15) [extracellular space] ⇌ 3-Hydroxy N-Desethylamiodarone Glucuronide (3-Hydroxy_MDEA_Glc) (M15) [periplasm]

59. Glucuronate transport in via proton symport 3-Hydroxy N-Desethylamiodarone Glucuronide (3-Hydroxy_MDEA_Glc) (M15), periplasmatic
   3-Hydroxy N-Desethylamiodarone Glucuronide (3-Hydroxy_MDEA_Glc) (M15) [periplasm] + H+ [periplasm] → 3-Hydroxy N-Desethylamiodarone Glucuronide (3-Hydroxy_MDEA_Glc) (M15) [cytosol] + H+ [cytosol]

60. beta-glucuronidase reaction product export 3-Hydroxy N-Desethylamiodarone (3-Hydroxy_MDEA) (M8), periplasmatic
   3-Hydroxy N-Desethylamiodarone (3-Hydroxy_MDEA) (M8) [cytosol] → 3-Hydroxy N-Desethylamiodarone (3-Hydroxy_MDEA) (M8) [periplasm]

61. 3-Hydroxy N-Desethylamiodarone (3-Hydroxy_MDEA) (M8) diffusion extracellular to periplasm
   3-Hydroxy N-Desethylamiodarone (3-Hydroxy_MDEA) (M8) [extracellular space] ⇌ 3-Hydroxy N-Desethylamiodarone (3-Hydroxy_MDEA) (M8) [periplasm]

62. 3-Hydroxymorphinan O-Glucuronide diffusion extracellular to periplasm
   3-Hydroxymorphinan O-Glucuronide [extracellular space] ⇌ 3-Hydroxymorphinan O-Glucuronide [periplasm]

63. Glucuronate transport in via proton symport 3-Hydroxymorphinan O-Glucuronide, periplasmatic
   3-Hydroxymorphinan O-Glucuronide [periplasm] + H+ [periplasm] → 3-Hydroxymorphinan O-Glucuronide [cytosol] + H+ [cytosol]

64. beta-glucuronidase reaction product export 3-Hydroxymorphinan, periplasmatic
   3-Hydroxymorphinan [cytosol] → 3-Hydroxymorphinan [periplasm]

65. 3-Hydroxymorphinan diffusion extracellular to periplasm
   3-Hydroxymorphinan [extracellular space] ⇌ 3-Hydroxymorphinan [periplasm]

66. 4-Aminobutanoate diffusion extracellular to periplasm
   4-Aminobutanoate [extracellular space] ⇌ 4-Aminobutanoate [periplasm]

67. 4-aminobutyrate reversible transport in via proton symport, irreversible, periplasmatic
   4-Aminobutanoate [periplasm] + H+ [periplasm] → 4-Aminobutanoate [cytosol] + H+ [cytosol]

68. 4-aminobutyrate/glutamate antiport, periplasmatic
   4-Aminobutanoate [cytosol] + L-glutamate [periplasm] ⇌ 4-Aminobutanoate [periplasm] + L-glutamate [cytosol]

69. 4-Aminobenzoate diffusion extracellular to periplasm
   4-Aminobenzoate [extracellular space] ⇌ 4-Aminobenzoate [periplasm]

70. 4-aminobenzoic acid transport via proton symport, periplasmatic
   4-Aminobenzoate [periplasm] + H+ [periplasm] → 4-Aminobenzoate [cytosol] + H+ [cytosol]

71. 4-Dehydroxytempol 1-O-Glucuronide diffusion extracellular to periplasm
   4-Dehydroxytempol 1-O-Glucuronide [extracellular space] ⇌ 4-Dehydroxytempol 1-O-Glucuronide [periplasm]

72. Glucuronate transport in via proton symport 4-Dehydroxytempol 1-O-Glucuronide, periplasmatic
   4-Dehydroxytempol 1-O-Glucuronide [periplasm] + H+ [periplasm] → 4-Dehydroxytempol 1-O-Glucuronide [cytosol] + H+ [cytosol]

73. beta-glucuronidase reaction product export 4-Dehydroxytempol, periplasmatic
   4-Dehydroxytempol [cytosol] → 4-Dehydroxytempol [periplasm]

74. 4-Dehydroxytempol diffusion extracellular to periplasm
   4-Dehydroxytempol [extracellular space] ⇌ 4-Dehydroxytempol [periplasm]

75. 4-OH-midazolam-glucuronide diffusion extracellular to periplasm
   4-OH-midazolam-glucuronide [extracellular space] ⇌ 4-OH-midazolam-glucuronide [periplasm]

76. Glucuronate transport in via proton symport 4-OH-midazolam-glucuronide, periplasmatic
   4-OH-midazolam-glucuronide [periplasm] + H+ [periplasm] → 4-OH-midazolam-glucuronide [cytosol] + H+ [cytosol]

77. beta-glucuronidase reaction product export 4-OH-midazolam, periplasmatic
   4-OH-midazolam [cytosol] → 4-OH-midazolam [periplasm]

78. 4-OH-midazolam diffusion extracellular to periplasm
   4-OH-midazolam [extracellular space] ⇌ 4-OH-midazolam [periplasm]

79. 4-Hydroxydiclofenac Glucuronide diffusion extracellular to periplasm
   4-Hydroxydiclofenac Glucuronide [extracellular space] ⇌ 4-Hydroxydiclofenac Glucuronide [periplasm]

80. Glucuronate transport in via proton symport 4-Hydroxydiclofenac Glucuronide, periplasmatic
   4-Hydroxydiclofenac Glucuronide [periplasm] + H+ [periplasm] → 4-Hydroxydiclofenac Glucuronide [cytosol] + H+ [cytosol]

81. beta-glucuronidase reaction product export 4-Hydroxydiclofenac, periplasmatic
   4-Hydroxydiclofenac [cytosol] → 4-Hydroxydiclofenac [periplasm]

82. 4-Hydroxydiclofenac diffusion extracellular to periplasm
   4-Hydroxydiclofenac [extracellular space] ⇌ 4-Hydroxydiclofenac [periplasm]

83. 4-Hydroxybenzyl Ketoprofen Glucuronide diffusion extracellular to periplasm
   4-Hydroxybenzyl Ketoprofen Glucuronide [extracellular space] ⇌ 4-Hydroxybenzyl Ketoprofen Glucuronide [periplasm]

84. Glucuronate transport in via proton symport 4-Hydroxybenzyl Ketoprofen Glucuronide, periplasmatic
   4-Hydroxybenzyl Ketoprofen Glucuronide [periplasm] + H+ [periplasm] → 4-Hydroxybenzyl Ketoprofen Glucuronide [cytosol] + H+ [cytosol]

85. beta-glucuronidase reaction product export 4-Hydroxybenzyl Ketoprofen, periplasmatic
   4-Hydroxybenzyl Ketoprofen [cytosol] → 4-Hydroxybenzyl Ketoprofen [periplasm]

86. 4-Hydroxybenzyl Ketoprofen diffusion extracellular to periplasm
   4-Hydroxybenzyl Ketoprofen [extracellular space] ⇌ 4-Hydroxybenzyl Ketoprofen [periplasm]

87. 4-Hydroxy Levamisole Glucuronide diffusion extracellular to periplasm
   4-Hydroxy Levamisole Glucuronide [extracellular space] ⇌ 4-Hydroxy Levamisole Glucuronide [periplasm]

88. Glucuronate transport in via proton symport 4-Hydroxy Levamisole Glucuronide, periplasmatic
   4-Hydroxy Levamisole Glucuronide [periplasm] + H+ [periplasm] → 4-Hydroxy Levamisole Glucuronide [cytosol] + H+ [cytosol]

89. beta-glucuronidase reaction product export 4-Hydroxy Levamisole (M1), periplasmatic
   4-Hydroxy Levamisole (M1) [cytosol] → 4-Hydroxy Levamisole (M1) [periplasm]

90. 4-Hydroxy Levamisole (M1) diffusion extracellular to periplasm
   4-Hydroxy Levamisole (M1) [extracellular space] ⇌ 4-Hydroxy Levamisole (M1) [periplasm]

91. 4-Hydroxymethamphetamine Glucuronide diffusion extracellular to periplasm
   4-Hydroxymethamphetamine Glucuronide [extracellular space] ⇌ 4-Hydroxymethamphetamine Glucuronide [periplasm]

92. Glucuronate transport in via proton symport 4-Hydroxymethamphetamine Glucuronide, periplasmatic
   4-Hydroxymethamphetamine Glucuronide [periplasm] + H+ [periplasm] → 4-Hydroxymethamphetamine Glucuronide [cytosol] + H+ [cytosol]

93. beta-glucuronidase reaction product export 4-Hydroxymethamphetamine, periplasmatic
   4-Hydroxymethamphetamine [cytosol] → 4-Hydroxymethamphetamine [periplasm]

94. 4-Hydroxymethamphetamine diffusion extracellular to periplasm
   4-Hydroxymethamphetamine [extracellular space] ⇌ 4-Hydroxymethamphetamine [periplasm]

95. 4-Hydroxypropranolol Glucuronide diffusion extracellular to periplasm
   4-Hydroxypropranolol Glucuronide [extracellular space] ⇌ 4-Hydroxypropranolol Glucuronide [periplasm]

96. Glucuronate transport in via proton symport 4-Hydroxypropranolol Glucuronide, periplasmatic
   4-Hydroxypropranolol Glucuronide [periplasm] + H+ [periplasm] → 4-Hydroxypropranolol Glucuronide [cytosol] + H+ [cytosol]

97. beta-glucuronidase reaction product export 4-Hydroxypropanolol, periplasmatic
   4-Hydroxypropanolol [cytosol] → 4-Hydroxypropanolol [periplasm]

98. 4-Hydroxypropanolol diffusion extracellular to periplasm
   4-Hydroxypropanolol [extracellular space] ⇌ 4-Hydroxypropanolol [periplasm]

99. 4-Hydroxy Triazolam Glucuronide diffusion extracellular to periplasm
   4-Hydroxy Triazolam Glucuronide [extracellular space] ⇌ 4-Hydroxy Triazolam Glucuronide [periplasm]

100. Glucuronate transport in via proton symport 4-Hydroxy Triazolam Glucuronide, periplasmatic
   4-Hydroxy Triazolam Glucuronide [periplasm] + H+ [periplasm] → 4-Hydroxy Triazolam Glucuronide [cytosol] + H+ [cytosol]

101. beta-glucuronidase reaction product export 4-Hydroxytriazolam, periplasmatic
   4-Hydroxytriazolam [cytosol] → 4-Hydroxytriazolam [periplasm]

102. 4-Hydroxytriazolam diffusion extracellular to periplasm
   4-Hydroxytriazolam [extracellular space] ⇌ 4-Hydroxytriazolam [periplasm]

103. 4-Hydroxyvoriconazole Glucuronide diffusion extracellular to periplasm
   4-Hydroxyvoriconazole Glucuronide [extracellular space] ⇌ 4-Hydroxyvoriconazole Glucuronide [periplasm]

104. Glucuronate transport in via proton symport 4-Hydroxyvoriconazole Glucuronide, periplasmatic
   4-Hydroxyvoriconazole Glucuronide [periplasm] + H+ [periplasm] → 4-Hydroxyvoriconazole Glucuronide [cytosol] + H+ [cytosol]

105. beta-glucuronidase reaction product export 4-Hydroxyvoriconazole, periplasmatic
   4-Hydroxyvoriconazole [cytosol] → 4-Hydroxyvoriconazole [periplasm]

106. 4-Hydroxyvoriconazole diffusion extracellular to periplasm
   4-Hydroxyvoriconazole [extracellular space] ⇌ 4-Hydroxyvoriconazole [periplasm]

107. 5-aminosalicylic acid (Mesalamine) diffusion extracellular to periplasm
   5-Aminosalicylic Acid (Mesalamine) [extracellular space] ⇌ 5-Aminosalicylic Acid (Mesalamine) [periplasm]

108. 5-aminosalicylic acid permease, periplasmatic
   5-Aminosalicylic Acid (Mesalamine) [periplasm] ⇌ 5-Aminosalicylic Acid (Mesalamine) [cytosol]

109. 5-Fluorouracil diffusion extracellular to periplasm
   5-Fluorouracil [extracellular space] ⇌ 5-Fluorouracil [periplasm]

110. 5-Fluorouracil transport via Faciliated Diffusion, periplasmatic
   5-Fluorouracil [periplasm] ⇌ 5-Fluorouracil [cytosol]

111. 5-Methyltetrahydrofolate diffusion extracellular to periplasm
   5-Methyltetrahydrofolate [extracellular space] ⇌ 5-Methyltetrahydrofolate [periplasm]

112. 5-hydroxy-fluvastatin-glucuronide diffusion extracellular to periplasm
   5-hydroxy-fluvastatin-glucuronide [extracellular space] ⇌ 5-hydroxy-fluvastatin-glucuronide [periplasm]

113. Glucuronate transport in via proton symport 5-hydroxy-fluvastatin-glucuronide, periplasmatic
   5-hydroxy-fluvastatin-glucuronide [periplasm] + H+ [periplasm] → 5-hydroxy-fluvastatin-glucuronide [cytosol] + H+ [cytosol]

114. beta-glucuronidase reaction product export 5-hydroxy-fluvastatin, periplasmatic
   5-hydroxy-fluvastatin [cytosol] → 5-hydroxy-fluvastatin [periplasm]

115. 5-hydroxy-fluvastatin diffusion extracellular to periplasm
   5-hydroxy-fluvastatin [extracellular space] ⇌ 5-hydroxy-fluvastatin [periplasm]

116. 5-Hydroxy-Sulfapyridine-O-Glucuronide diffusion extracellular to periplasm
   5-Hydroxy-Sulfapyridine-O-Glucuronide [extracellular space] ⇌ 5-Hydroxy-Sulfapyridine-O-Glucuronide [periplasm]

117. Glucuronate transport in via proton symport 5-Hydroxy-Sulfapyridine-O-Glucuronide, periplasmatic
   5-Hydroxy-Sulfapyridine-O-Glucuronide [periplasm] + H+ [periplasm] → 5-Hydroxy-Sulfapyridine-O-Glucuronide [cytosol] + H+ [cytosol]

118. beta-glucuronidase reaction product export 5-Hydroxy-Sulfapyridine, periplasmatic
   5-Hydroxy-Sulfapyridine [cytosol] → 5-Hydroxy-Sulfapyridine [periplasm]

119. 5-Hydroxy-Sulfapyridine diffusion extracellular to periplasm
   5-Hydroxy-Sulfapyridine [extracellular space] ⇌ 5-Hydroxy-Sulfapyridine [periplasm]

120. 6-beta-OH-gliclazide-glucuronide diffusion extracellular to periplasm
   6-beta-OH-gliclazide-glucuronide [extracellular space] ⇌ 6-beta-OH-gliclazide-glucuronide [periplasm]

121. Glucuronate transport in via proton symport 6-beta-OH-gliclazide-glucuronide, periplasmatic
   6-beta-OH-gliclazide-glucuronide [periplasm] + H+ [periplasm] → 6-beta-OH-gliclazide-glucuronide [cytosol] + H+ [cytosol]

122. beta-glucuronidase reaction product export 6-beta-OH-gliclazide, periplasmatic
   6-beta-OH-gliclazide [cytosol] → 6-beta-OH-gliclazide [periplasm]

123. 6-beta-OH-gliclazide diffusion extracellular to periplasm
   6-beta-OH-gliclazide [extracellular space] ⇌ 6-beta-OH-gliclazide [periplasm]

124. 6-hydroxy-fluvastatin-glucuronide diffusion extracellular to periplasm
   6-hydroxy-fluvastatin-glucuronide [extracellular space] ⇌ 6-hydroxy-fluvastatin-glucuronide [periplasm]

125. Glucuronate transport in via proton symport 6-hydroxy-fluvastatin-glucuronide, periplasmatic
   6-hydroxy-fluvastatin-glucuronide [periplasm] + H+ [periplasm] → 6-hydroxy-fluvastatin-glucuronide [cytosol] + H+ [cytosol]

126. beta-glucuronidase reaction product export 6-hydroxy-fluvastatin, periplasmatic
   6-hydroxy-fluvastatin [cytosol] → 6-hydroxy-fluvastatin [periplasm]

127. 6-hydroxy-fluvastatin diffusion extracellular to periplasm
   6-hydroxy-fluvastatin [extracellular space] ⇌ 6-hydroxy-fluvastatin [periplasm]

128. 7-Aminoclonazepam diffusion extracellular to periplasm
   7-Aminoclonazepam [extracellular space] ⇌ 7-Aminoclonazepam [periplasm]

129. 7-beta-OH-gliclazide-glucuronide diffusion extracellular to periplasm
   7-beta-OH-gliclazide-glucuronide [extracellular space] ⇌ 7-beta-OH-gliclazide-glucuronide [periplasm]

130. Glucuronate transport in via proton symport (in),7-beta-OH-gliclazide-glucuronide, periplasmatic
   7-beta-OH-gliclazide-glucuronide [periplasm] + H+ [periplasm] → 7-beta-OH-gliclazide-glucuronide [cytosol] + H+ [cytosol]

131. beta-glucuronidase reaction product export,7-beta-OH-gliclazide, periplasmatic
   7-beta-OH-gliclazide [cytosol] → 7-beta-OH-gliclazide [periplasm]

132. 7-beta-OH-gliclazide diffusion extracellular to periplasm
   7-beta-OH-gliclazide [extracellular space] ⇌ 7-beta-OH-gliclazide [periplasm]

133. 7-Dehydrochenodeoxycholate diffusion extracellular to periplasm
   7-Dehydrochenodeoxycholate [extracellular space] ⇌ 7-Dehydrochenodeoxycholate [periplasm]

134. 3alpha,12alpha-Dihydroxy-7-oxo-5beta-cholanate diffusion extracellular to periplasm
   3alpha,12alpha-Dihydroxy-7-oxo-5beta-cholanate [extracellular space] ⇌ 3alpha,12alpha-Dihydroxy-7-oxo-5beta-cholanate [periplasm]

135. Bile acid transport, 7-Dehydrocholate, periplasmatic
   3alpha,12alpha-Dihydroxy-7-oxo-5beta-cholanate [periplasm] + H+ [periplasm] ⇌ 3alpha,12alpha-Dihydroxy-7-oxo-5beta-cholanate [cytosol] + H+ [cytosol]

136. 7-hydroxy-Efavirenz Glucuronide diffusion extracellular to periplasm
   7-hydroxy-Efavirenz Glucuronide [extracellular space] ⇌ 7-hydroxy-Efavirenz Glucuronide [periplasm]

137. Glucuronate transport in via proton symport 7-hydroxy-Efavirenz Glucuronide, periplasmatic
   7-hydroxy-Efavirenz Glucuronide [periplasm] + H+ [periplasm] → 7-hydroxy-Efavirenz Glucuronide [cytosol] + H+ [cytosol]

138. beta-glucuronidase reaction product export 7-hydroxy-Efavirenz, periplasmatic
   7-hydroxy-Efavirenz [cytosol] → 7-hydroxy-Efavirenz [periplasm]

139. 7-hydroxy-Efavirenz diffusion extracellular to periplasm
   7-hydroxy-Efavirenz [extracellular space] ⇌ 7-hydroxy-Efavirenz [periplasm]

140. 8,14-Dihydroxyefavirenz Glucuronide diffusion extracellular to periplasm
   8,14-Dihydroxyefavirenz Glucuronide [extracellular space] ⇌ 8,14-Dihydroxyefavirenz Glucuronide [periplasm]

141. Glucuronate transport in via proton symport 8 14-Dihydroxyefavirenz Glucuronide, periplasmatic
   8,14-Dihydroxyefavirenz Glucuronide [periplasm] + H+ [periplasm] → 8,14-Dihydroxyefavirenz Glucuronide [cytosol] + H+ [cytosol]

142. beta-glucuronidase reaction product export 8 14-Dihydroxyefavirenz, periplasmatic
   8,14-Dihydroxyefavirenz [cytosol] → 8,14-Dihydroxyefavirenz [periplasm]

143. 8,14-Dihydroxyefavirenz diffusion extracellular to periplasm
   8,14-Dihydroxyefavirenz [extracellular space] ⇌ 8,14-Dihydroxyefavirenz [periplasm]

144. 8-hydroxy-Efavirenz Glucuronide diffusion extracellular to periplasm
   8-hydroxy-Efavirenz Glucuronide [extracellular space] ⇌ 8-hydroxy-Efavirenz Glucuronide [periplasm]

145. Glucuronate transport in via proton symport 8-hydroxy-Efavirenz Glucuronide, periplasmatic
   8-hydroxy-Efavirenz Glucuronide [periplasm] + H+ [periplasm] → 8-hydroxy-Efavirenz Glucuronide [cytosol] + H+ [cytosol]

146. beta-glucuronidase reaction product export 8-hydroxy-Efavirenz, periplasmatic
   8-hydroxy-Efavirenz [cytosol] → 8-hydroxy-Efavirenz [periplasm]

147. 8-hydroxy-Efavirenz diffusion extracellular to periplasm
   8-hydroxy-Efavirenz [extracellular space] ⇌ 8-hydroxy-Efavirenz [periplasm]

148. N-Acetyl-5-Aminosalicylic Acid permease, periplasmatic
   N-Acetyl-5-Aminosalicylic Acid [cytosol] ⇌ N-Acetyl-5-Aminosalicylic Acid [periplasm]

149. N-Acetyl-5-Aminosalicylic Acid diffusion extracellular to periplasm
   N-Acetyl-5-Aminosalicylic Acid [extracellular space] ⇌ N-Acetyl-5-Aminosalicylic Acid [periplasm]

150. acetaldehyde diffusion extracellular to periplasm
   Acetaldehyde [extracellular space] ⇌ Acetaldehyde [periplasm]

151. Acetaldehyde Reversible Transport, periplasmatic
   Acetaldehyde [periplasm] ⇌ Acetaldehyde [cytosol]

152. N-acetyl-D-glucosamine diffusion extracellular to periplasm
   N-acetyl-D-glucosamine [extracellular space] ⇌ N-acetyl-D-glucosamine [periplasm]

153. N-Acetyl-D-glucosamine transport via PEP:Pyr PTS, periplasmatic
   N-acetyl-D-glucosamine [periplasm] + Phosphoenolpyruvate [cytosol] → N-acetyl-D-glucosamine 6-phosphate(2-) [cytosol] + Pyruvate [cytosol]

154. N-Acetylisoniazid permease, periplasmatic
   N-Acetylisoniazid [cytosol] ⇌ N-Acetylisoniazid [periplasm]

155. N-Acetylisoniazid diffusion extracellular to periplasm
   N-Acetylisoniazid [extracellular space] ⇌ N-Acetylisoniazid [periplasm]

156. Acetaminophen glucuronide diffusion extracellular to periplasm
   Acetaminophen glucuronide [extracellular space] ⇌ Acetaminophen glucuronide [periplasm]

157. Glucuronate transport in via proton symport Acetaminophen glucuronide, periplasmatic
   Acetaminophen glucuronide [periplasm] + H+ [periplasm] → Acetaminophen glucuronide [cytosol] + H+ [cytosol]

158. Acetaminophen Glucuronide diffusion extracellular to periplasm
   Acetaminophen Glucuronide [extracellular space] ⇌ Acetaminophen Glucuronide [periplasm]

159. Glucuronate transport in via proton symport Acetaminophen Glucuronide, periplasmatic
   Acetaminophen Glucuronide [periplasm] + H+ [periplasm] → Acetaminophen Glucuronide [cytosol] + H+ [cytosol]

160. beta-glucuronidase reaction product export Acetaminophen, periplasmatic
   acetaminophen/ paracetamol [cytosol] → acetaminophen/ paracetamol [periplasm]

161. acetaminophen/ paracetamol diffusion extracellular to periplasm
   acetaminophen/ paracetamol [extracellular space] ⇌ acetaminophen/ paracetamol [periplasm]

162. Acetyl 4-Aminobenzoylglycine Glucuronide diffusion extracellular to periplasm
   Acetyl 4-Aminobenzoylglycine Glucuronide [extracellular space] ⇌ Acetyl 4-Aminobenzoylglycine Glucuronide [periplasm]

163. Glucuronate transport in via proton symport Acetyl 4-Aminobenzoylglycine Glucuronide, periplasmatic
   Acetyl 4-Aminobenzoylglycine Glucuronide [periplasm] + H+ [periplasm] → Acetyl 4-Aminobenzoylglycine Glucuronide [cytosol] + H+ [cytosol]

164. beta-glucuronidase reaction product export Acetyl 4-Aminobenzoylglycine, periplasmatic
   Acetyl 4-Aminobenzoylglycine [cytosol] → Acetyl 4-Aminobenzoylglycine [periplasm]

165. Acetyl 4-Aminobenzoylglycine diffusion extracellular to periplasm
   Acetyl 4-Aminobenzoylglycine [extracellular space] ⇌ Acetyl 4-Aminobenzoylglycine [periplasm]

166. acetate diffusion extracellular to periplasm
   Acetate [extracellular space] ⇌ Acetate [periplasm]

167. acetate transporter, periplasmatic
   Acetate [periplasm] ⇌ Acetate [cytosol]

168. Adenosine diffusion extracellular to periplasm
   Adenosine [extracellular space] ⇌ Adenosine [periplasm]

169. Adenosine Transport Cnt3, periplasmatic
   Adenosine [periplasm] + H+ [periplasm] ⇌ Adenosine [cytosol] + H+ [cytosol]

170. Adenosylcobalamin diffusion extracellular to periplasm
   Adenosylcobalamin [extracellular space] ⇌ Adenosylcobalamin [periplasm]

171. Adenosylcobalamin transport via ABC system, periplasmatic
   Adenosylcobalamin [periplasm] + ATP [cytosol] + H2O [cytosol] → Adenosylcobalamin [cytosol] + ADP [cytosol] + H+ [cytosol] + phosphate [cytosol]

172. Release of B12 by SIMPle Diffusion, periplasmatic
   Adenosylcobalamin [cytosol] → Adenosylcobalamin [periplasm]

173. 2-Oxoglutarate diffusion extracellular to periplasm
   2-Oxoglutarate [extracellular space] ⇌ 2-Oxoglutarate [periplasm]

174. 2-oxoglutarate reversible transport via symport, periplasmatic
   2-Oxoglutarate [periplasm] + H+ [periplasm] ⇌ 2-Oxoglutarate [cytosol] + H+ [cytosol]

175. L-alanyl-L-aspartate diffusion extracellular to periplasm
   L-alanyl-L-aspartate [extracellular space] ⇌ L-alanyl-L-aspartate [periplasm]

176. L-alanyl-L-aspartate transport via ABC system, periplasmatic
   L-alanyl-L-aspartate [periplasm] + ATP [cytosol] + H2O [cytosol] → ADP [cytosol] + L-alanyl-L-aspartate [cytosol] + H+ [cytosol] + phosphate [cytosol]

177. L-alanyl-L-glutamine diffusion extracellular to periplasm
   L-alanyl-L-glutamine [extracellular space] ⇌ L-alanyl-L-glutamine [periplasm]

178. L-alanyl-L-glutamine transport via ABC system, periplasmatic
   L-alanyl-L-glutamine [periplasm] + ATP [cytosol] + H2O [cytosol] → ADP [cytosol] + L-alanyl-L-glutamine [cytosol] + H+ [cytosol] + phosphate [cytosol]

179. L-alanyl-L-glutamate diffusion extracellular to periplasm
   L-alanyl-L-glutamate [extracellular space] ⇌ L-alanyl-L-glutamate [periplasm]

180. L-alanyl-L-glutamate transport via ABC system, periplasmatic
   L-alanyl-L-glutamate [periplasm] + ATP [cytosol] + H2O [cytosol] → ADP [cytosol] + L-alanyl-L-glutamate [cytosol] + H+ [cytosol] + phosphate [cytosol]

181. L-alanylglycine diffusion extracellular to periplasm
   L-alanylglycine [extracellular space] ⇌ L-alanylglycine [periplasm]

182. L-alanylglycine transport via ABC system, periplasmatic
   L-alanylglycine [periplasm] + ATP [cytosol] + H2O [cytosol] → ADP [cytosol] + L-alanylglycine [cytosol] + H+ [cytosol] + phosphate [cytosol]

183. L-alanyl-L-histidine diffusion extracellular to periplasm
   L-alanyl-L-histidine [extracellular space] ⇌ L-alanyl-L-histidine [periplasm]

184. L-alanyl-L-histidine transport via ABC system, periplasmatic
   L-alanyl-L-histidine [periplasm] + ATP [cytosol] + H2O [cytosol] → ADP [cytosol] + L-alanyl-L-histidine [cytosol] + H+ [cytosol] + phosphate [cytosol]

185. L-alanyl-L-leucine diffusion extracellular to periplasm
   L-alanyl-L-leucine [extracellular space] ⇌ L-alanyl-L-leucine [periplasm]

186. L-alanyl-L-leucine transport via ABC system, periplasmatic
   L-alanyl-L-leucine [periplasm] + ATP [cytosol] + H2O [cytosol] → ADP [cytosol] + L-alanyl-L-leucine [cytosol] + H+ [cytosol] + phosphate [cytosol]

187. L-alanyl-L-threonine diffusion extracellular to periplasm
   L-alanyl-L-threonine [extracellular space] ⇌ L-alanyl-L-threonine [periplasm]

188. L-alanyl-L-threonine transport via ABC system, periplasmatic
   L-alanyl-L-threonine [periplasm] + ATP [cytosol] + H2O [cytosol] → ADP [cytosol] + L-alanyl-L-threonine [cytosol] + H+ [cytosol] + phosphate [cytosol]

189. D-alanine diffusion extracellular to periplasm
   D-alanine [extracellular space] ⇌ D-alanine [periplasm]

190. D-Alanine Transport via Proton Symport, periplasmatic
   D-alanine [periplasm] + H+ [periplasm] ⇌ D-alanine [cytosol] + H+ [cytosol]

191. L-alanine diffusion extracellular to periplasm
   L-alanine [extracellular space] ⇌ L-alanine [periplasm]

192. Transport of Alanine via Pat4, periplasmatic
   L-alanine [periplasm] ⇌ L-alanine [cytosol]

193. L-alanine transport in via proton symport, periplasmatic
   L-alanine [periplasm] + H+ [periplasm] → L-alanine [cytosol] + H+ [cytosol]

194. Allantoin diffusion extracellular to periplasm
   Allantoin [extracellular space] ⇌ Allantoin [periplasm]

195. Allatoin transport in via proton symport, periplasmatic
   Allantoin [periplasm] + H+ [periplasm] ⇌ Allantoin [cytosol] + H+ [cytosol]

196. 4-Hydroxyalprazolam Glucuronide diffusion extracellular to periplasm
   4-Hydroxyalprazolam Glucuronide [extracellular space] ⇌ 4-Hydroxyalprazolam Glucuronide [periplasm]

197. Glucuronate transport in via proton symport 4-Hydroxyalprazolam Glucuronide, periplasmatic
   4-Hydroxyalprazolam Glucuronide [periplasm] + H+ [periplasm] → 4-Hydroxyalprazolam Glucuronide [cytosol] + H+ [cytosol]

198. beta-glucuronidase reaction product export 4-Hydroxyalprazolam, periplasmatic
   4-Hydroxyalprazolam [cytosol] → 4-Hydroxyalprazolam [periplasm]

199. 4-Hydroxyalprazolam diffusion extracellular to periplasm
   4-Hydroxyalprazolam [extracellular space] ⇌ 4-Hydroxyalprazolam [periplasm]

200. Alpha-Hydroxyalprazolam Glucuronide diffusion extracellular to periplasm
   Alpha-Hydroxyalprazolam Glucuronide [extracellular space] ⇌ Alpha-Hydroxyalprazolam Glucuronide [periplasm]

201. Glucuronate transport in via proton symport Alpha-Hydroxyalprazolam Glucuronide, periplasmatic
   Alpha-Hydroxyalprazolam Glucuronide [periplasm] + H+ [periplasm] → Alpha-Hydroxyalprazolam Glucuronide [cytosol] + H+ [cytosol]

202. beta-glucuronidase reaction product export Alpha-Hydroxyalprazolam, periplasmatic
   Alpha-Hydroxyalprazolam [cytosol] → Alpha-Hydroxyalprazolam [periplasm]

203. Alpha-Hydroxyalprazolam diffusion extracellular to periplasm
   Alpha-Hydroxyalprazolam [extracellular space] ⇌ Alpha-Hydroxyalprazolam [periplasm]

204. Desmethylalfentanil Glucuronide (AM14 Glucuronide) diffusion extracellular to periplasm
   Desmethylalfentanil Glucuronide (AM14 Glucuronide) [extracellular space] ⇌ Desmethylalfentanil Glucuronide (AM14 Glucuronide) [periplasm]

205. Glucuronate transport in via proton symport Desmethylalfentanil Glucuronide (AM14 Glucuronide), periplasmatic
   Desmethylalfentanil Glucuronide (AM14 Glucuronide) [periplasm] + H+ [periplasm] → Desmethylalfentanil Glucuronide (AM14 Glucuronide) [cytosol] + H+ [cytosol]

206. beta-glucuronidase reaction product export Desmethylalfentanil (AM14), periplasmatic
   Desmethylalfentanil (AM14) [cytosol] → Desmethylalfentanil (AM14) [periplasm]

207. Desmethylalfentanil (AM14) diffusion extracellular to periplasm
   Desmethylalfentanil (AM14) [extracellular space] ⇌ Desmethylalfentanil (AM14) [periplasm]

208. beta-glucuronidase reaction product export AM1c (cyclosporine), periplasmatic
   AM1c (cyclosporine) [cytosol] → AM1c (cyclosporine) [periplasm]

209. AM1c (cyclosporine) diffusion extracellular to periplasm
   AM1c (cyclosporine) [extracellular space] ⇌ AM1c (cyclosporine) [periplasm]

210. AM1c-glucuronide (cyclosporine) diffusion extracellular to periplasm
   AM1c-glucuronide (cyclosporine) [extracellular space] ⇌ AM1c-glucuronide (cyclosporine) [periplasm]